Zeatin biosynthesis in Acinetobacter junii CIP 107470
Subsystem of AGORA2 Acinetobacter junii CIP 107470, a genome-scale metabolic model of Acinetobacter junii CIP 107470, version 2.01. It holds 3 reactions and 4 genes.

1. 2-Isopentenyl-diphosphate:ATP delta2-isopentenyltransferase (2IPDPIPT)
   ATP + Dimethylallyl diphosphate + H+ <-> Isopentenyladenosine-5-triphosphate + Diphosphate  (cytosol)
   Genes: WP_004908269.1 or F953_RS02435

2. O-Acetyl-L-serine acetate-lyase (adding N6-substituted adenine) (ASAL)
   O-Acetyl-L-serine + trans-Zeatin <-> Acetate + H+ + Lupinate  (cytosol)
   Genes: WP_004911319.1 or WP_004915740.1

3. 2-Isopentenyl-diphosphate:ADP delta2-isopentenyltransferase (IPDPIPT)
   ADP + Dimethylallyl diphosphate + H+ <-> Isopnetenyladenosine-5-diphosphate + Diphosphate  (cytosol)
   Genes: F953_RS02435 or WP_004908269.1